A KEGG organism pathway
Organism: Curtobacterium flaccumfaciens pv. flaccumfaciens P990 (Prokaryotes > Bacteria > Actinomycetota > Curtobacterium)
Projected from a reference pathway through KEGG orthologs, so not all of it need apply to this organism.

Reaction sequence 1 (genes listed for only part of it):
(1) Palmitoyl-CoA => trans-Hexadec-2-enoyl-CoA. Palmitoyl-CoA + FAD <=> trans-Hexadec-2-enoyl-CoA + FADH2 (R01279, EC 1.3.3.6, 1.3.8.7). Catalysed by acyl-CoA oxidase: GBG65_16040; acyl-CoA dehydrogenase: GBG65_17110.
(2) trans-Hexadec-2-enoyl-CoA <=> (S)-3-Hydroxyhexadecanoyl-CoA. Reaction R04738. No gene is listed for this step.
(3) (S)-3-Hydroxyhexadecanoyl-CoA <=> 3-Oxopalmitoyl-CoA. Reaction R04737. No gene is listed for this step.
(4) 3-Oxopalmitoyl-CoA <=> Tetradecanoyl-CoA + Acetyl-CoA. Tetradecanoyl-CoA + Acetyl-CoA <=> CoA + 3-Oxopalmitoyl-CoA (R03991, EC 2.3.1.16). Catalysed by acetyl-CoA acyltransferase: GBG65_16400.
(5) Tetradecanoyl-CoA => trans-Tetradec-2-enoyl-CoA. Tetradecanoyl-CoA + FAD <=> trans-Tetradec-2-enoyl-CoA + FADH2 (R03990, EC 1.3.3.6, 1.3.8.7). Catalysed by acyl-CoA oxidase: GBG65_16040; acyl-CoA dehydrogenase: GBG65_17110.
(6) trans-Tetradec-2-enoyl-CoA <=> (S)-3-Hydroxytetradecanoyl-CoA. Reaction R04740. No gene is listed for this step.
(7) (S)-3-Hydroxytetradecanoyl-CoA <=> 3-Oxotetradecanoyl-CoA. Reaction R04739. No gene is listed for this step.
(8) 3-Oxotetradecanoyl-CoA <=> Lauroyl-CoA + Acetyl-CoA. Lauroyl-CoA + Acetyl-CoA <=> CoA + 3-Oxotetradecanoyl-CoA (R03858, EC 2.3.1.16). Catalysed by acetyl-CoA acyltransferase: GBG65_16400.
(9) Lauroyl-CoA => 2-trans-Dodecenoyl-CoA. Lauroyl-CoA + FAD <=> 2-trans-Dodecenoyl-CoA + FADH2 (R03857, EC 1.3.3.6, 1.3.8.7). Catalysed by acyl-CoA oxidase: GBG65_16040; acyl-CoA dehydrogenase: GBG65_17110.
(10) 2-trans-Dodecenoyl-CoA <=> (S)-3-Hydroxydodecanoyl-CoA. Reaction R04170. No gene is listed for this step.
(11) (S)-3-Hydroxydodecanoyl-CoA <=> 3-Oxododecanoyl-CoA. Reaction R04741. No gene is listed for this step.
(12) 3-Oxododecanoyl-CoA <=> Decanoyl-CoA + Acetyl-CoA. Decanoyl-CoA + Acetyl-CoA <=> CoA + 3-Oxododecanoyl-CoA (R04742, EC 2.3.1.16). Catalysed by acetyl-CoA acyltransferase: GBG65_16400.
(13) Decanoyl-CoA => trans-Dec-2-enoyl-CoA. Decanoyl-CoA + FAD <=> trans-Dec-2-enoyl-CoA + FADH2 (R04754, EC 1.3.3.6, 1.3.8.7). Catalysed by acyl-CoA oxidase: GBG65_16040; acyl-CoA dehydrogenase: GBG65_17110.
(14) trans-Dec-2-enoyl-CoA <=> (S)-Hydroxydecanoyl-CoA. Reaction R04744. No gene is listed for this step.
(15) (S)-Hydroxydecanoyl-CoA <=> 3-Oxodecanoyl-CoA. Reaction R04743. No gene is listed for this step.
(16) 3-Oxodecanoyl-CoA <=> Octanoyl-CoA + Acetyl-CoA. Octanoyl-CoA + Acetyl-CoA <=> CoA + 3-Oxodecanoyl-CoA (R03778, EC 2.3.1.16). Catalysed by acetyl-CoA acyltransferase: GBG65_16400.
(17) Octanoyl-CoA => trans-Oct-2-enoyl-CoA. Octanoyl-CoA + FAD <=> trans-Oct-2-enoyl-CoA + FADH2 (R03777, EC 1.3.3.6, 1.3.8.7). Catalysed by acyl-CoA oxidase: GBG65_16040; acyl-CoA dehydrogenase: GBG65_17110.
(18) trans-Oct-2-enoyl-CoA <=> (S)-3-Hydroxyoctanoyl-CoA. Reaction R04746. No gene is listed for this step.
(19) (S)-3-Hydroxyoctanoyl-CoA <=> 3-Oxooctanoyl-CoA. Reaction R04745. No gene is listed for this step.
(20) 3-Oxooctanoyl-CoA <=> Hexanoyl-CoA + Acetyl-CoA. Hexanoyl-CoA + Acetyl-CoA <=> CoA + 3-Oxooctanoyl-CoA (R04747, EC 2.3.1.16). Catalysed by acetyl-CoA acyltransferase: GBG65_16400.
(21) Hexanoyl-CoA => trans-Hex-2-enoyl-CoA. Hexanoyl-CoA + FAD <=> trans-Hex-2-enoyl-CoA + FADH2 (R04751, EC 1.3.3.6, 1.3.8.7). Catalysed by acyl-CoA oxidase: GBG65_16040; acyl-CoA dehydrogenase: GBG65_17110.
(22) trans-Hex-2-enoyl-CoA <=> (S)-Hydroxyhexanoyl-CoA. Reaction R04749. No gene is listed for this step.
(23) (S)-Hydroxyhexanoyl-CoA <=> 3-Oxohexanoyl-CoA. Reaction R04748. No gene is listed for this step.
(24) 3-Oxohexanoyl-CoA <=> Butanoyl-CoA + Acetyl-CoA. Acetyl-CoA + Butanoyl-CoA <=> CoA + 3-Oxohexanoyl-CoA (R01177, EC 2.3.1.16). Catalysed by acetyl-CoA acyltransferase: GBG65_16400.
(25) Butanoyl-CoA <=> Crotonoyl-CoA. Butanoyl-CoA + FAD <=> FADH2 + Crotonoyl-CoA (R01175, EC 1.3.3.6, 1.3.8.7). Catalysed by acyl-CoA oxidase: GBG65_16040; acyl-CoA dehydrogenase: GBG65_17110.
(26) Crotonoyl-CoA <=> (S)-3-Hydroxybutanoyl-CoA. Reaction R03026. No gene is listed for this step.
(27) (S)-3-Hydroxybutanoyl-CoA <=> Acetoacetyl-CoA. Reaction R01975. No gene is listed for this step.
(28) Acetoacetyl-CoA <=> Acetyl-CoA. 2 Acetyl-CoA <=> CoA + Acetoacetyl-CoA (R00238, EC 2.3.1.16). Catalysed by acetyl-CoA acyltransferase: GBG65_16400.

Reaction sequence 2 (genes listed for only part of it):
(1) Acetyl-CoA => Malonyl-CoA. ATP + Acetyl-CoA + HCO3- <=> ADP + Orthophosphate + Malonyl-CoA (R00742, EC 6.4.1.2). Catalysed by acetyl-CoA/propionyl-CoA/long-chain acyl-CoA carboxylase, biotin carboxylase, biotin carboxyl carrier protein: GBG65_00585.
(2) Malonyl-CoA => Malonyl-[acyl-carrier protein]. Malonyl-CoA + Acyl-carrier protein <=> CoA + Malonyl-[acyl-carrier protein] (R01626, EC 2.3.1.39). Catalysed by [acyl-carrier-protein] S-malonyltransferase: GBG65_17150.
(3) From the substrate of step 1: Acetyl-CoA => Acetyl-[acyl-carrier protein]. Reaction R01624. No gene is listed for this step.
(4) Acetyl-[acyl-carrier protein] + Malonyl-[acyl-carrier protein] => Acetoacetyl-[acp]. Acetyl-[acyl-carrier protein] + Malonyl-[acyl-carrier protein] <=> Acetoacetyl-[acp] + CO2 + Acyl-carrier protein (R04355, EC 2.3.1.179). Catalysed by 3-oxoacyl-[acyl-carrier-protein] synthase II: GBG65_15500, GBG65_17160.
  Alternative to steps 3-4: Acetyl-CoA + Malonyl-[acyl-carrier protein] => Acetoacetyl-[acp]. Acetyl-CoA + Malonyl-[acyl-carrier protein] <=> Acetoacetyl-[acp] + CoA + CO2 (R10707, EC 2.3.1.180). Catalysed by 3-oxoacyl-[acyl-carrier-protein] synthase III: GBG65_16310, GBG65_17155.

Further reactions:
  Acetoacetyl-[acp] => (3R)-3-Hydroxybutanoyl-[acyl-carrier protein]. (3R)-3-Hydroxybutanoyl-[acyl-carrier protein] + NADP+ <=> Acetoacetyl-[acp] + NADPH + H+ (R04533, EC 1.1.1.100). Catalysed by 3-oxoacyl-[acyl-carrier protein] reductase: GBG65_04975, GBG65_10145.
  But-2-enoyl-[acyl-carrier protein] => Butyryl-[acp]. Butyryl-[acp] + NADP+ <=> But-2-enoyl-[acyl-carrier protein] + NADPH + H+ (R04430, EC 1.3.1.104). Catalysed by enoyl-[acyl-carrier protein] reductase III: GBG65_13910.
  Butyryl-[acp] + Malonyl-[acyl-carrier protein] => 3-Oxohexanoyl-[acp]. Butyryl-[acp] + Malonyl-[acyl-carrier protein] <=> 3-Oxohexanoyl-[acp] + CO2 + Acyl-carrier protein (R04952, EC 2.3.1.179). Catalysed by 3-oxoacyl-[acyl-carrier-protein] synthase II: GBG65_15500, GBG65_17160.
  3-Oxohexanoyl-[acp] => (3R)-3-Hydroxyhexanoyl-[acyl-carrier protein]. (3R)-3-Hydroxyhexanoyl-[acyl-carrier protein] + NADP+ <=> 3-Oxohexanoyl-[acp] + NADPH + H+ (R04953, EC 1.1.1.100). Catalysed by 3-oxoacyl-[acyl-carrier protein] reductase: GBG65_04975, GBG65_10145.
  trans-Hex-2-enoyl-[acp] => Hexanoyl-[acp]. Hexanoyl-[acp] + NADP+ <=> trans-Hex-2-enoyl-[acp] + NADPH + H+ (R04956, EC 1.3.1.104). Catalysed by enoyl-[acyl-carrier protein] reductase III: GBG65_13910.
  Hexanoyl-[acp] + Malonyl-[acyl-carrier protein] => 3-Oxooctanoyl-[acp]. Hexanoyl-[acp] + Malonyl-[acyl-carrier protein] <=> 3-Oxooctanoyl-[acp] + CO2 + Acyl-carrier protein (R04957, EC 2.3.1.179). Catalysed by 3-oxoacyl-[acyl-carrier-protein] synthase II: GBG65_15500, GBG65_17160.
  3-Oxooctanoyl-[acp] => (3R)-3-Hydroxyoctanoyl-[acyl-carrier protein]. (3R)-3-Hydroxyoctanoyl-[acyl-carrier protein] + NADP+ <=> 3-Oxooctanoyl-[acp] + NADPH + H+ (R04536, EC 1.1.1.100). Catalysed by 3-oxoacyl-[acyl-carrier protein] reductase: GBG65_04975, GBG65_10145.
  trans-Oct-2-enoyl-[acp] => Octanoyl-[acp]. Octanoyl-[acp] + NADP+ <=> trans-Oct-2-enoyl-[acp] + NADPH + H+ (R04959, EC 1.3.1.104). Catalysed by enoyl-[acyl-carrier protein] reductase III: GBG65_13910.
  Octanoyl-[acp] + Malonyl-[acyl-carrier protein] => 3-Oxodecanoyl-[acp]. Octanoyl-[acp] + Malonyl-[acyl-carrier protein] <=> 3-Oxodecanoyl-[acp] + CO2 + Acyl-carrier protein (R04960, EC 2.3.1.179). Catalysed by 3-oxoacyl-[acyl-carrier-protein] synthase II: GBG65_15500, GBG65_17160.
  3-Oxodecanoyl-[acp] => (3R)-3-Hydroxydecanoyl-[acyl-carrier protein]. (3R)-3-Hydroxydecanoyl-[acyl-carrier protein] + NADP+ <=> 3-Oxodecanoyl-[acp] + NADPH (R04534, EC 1.1.1.100). Catalysed by 3-oxoacyl-[acyl-carrier protein] reductase: GBG65_04975, GBG65_10145.
  trans-Dec-2-enoyl-[acp] => Decanoyl-[acp]. Decanoyl-[acp] + NADP+ <=> trans-Dec-2-enoyl-[acp] + NADPH + H+ (R04962, EC 1.3.1.104). Catalysed by enoyl-[acyl-carrier protein] reductase III: GBG65_13910.
  Decanoyl-[acp] + Malonyl-[acyl-carrier protein] => 3-Oxododecanoyl-[acp]. Decanoyl-[acp] + Malonyl-[acyl-carrier protein] <=> 3-Oxododecanoyl-[acp] + CO2 + Acyl-carrier protein (R04963, EC 2.3.1.179). Catalysed by 3-oxoacyl-[acyl-carrier-protein] synthase II: GBG65_15500, GBG65_17160.
  3-Oxododecanoyl-[acp] => (3R)-3-Hydroxydodecanoyl-[acyl-carrier protein]. (3R)-3-Hydroxydodecanoyl-[acyl-carrier protein] + NADP+ <=> 3-Oxododecanoyl-[acp] + NADPH + H+ (R04964, EC 1.1.1.100). Catalysed by 3-oxoacyl-[acyl-carrier protein] reductase: GBG65_04975, GBG65_10145.
  trans-Dodec-2-enoyl-[acp] => Dodecanoyl-[acyl-carrier protein]. Dodecanoyl-[acyl-carrier protein] + NADP+ <=> trans-Dodec-2-enoyl-[acp] + NADPH + H+ (R04725, EC 1.3.1.104). Catalysed by enoyl-[acyl-carrier protein] reductase III: GBG65_13910.
  Dodecanoyl-[acyl-carrier protein] + Malonyl-[acyl-carrier protein] => 3-Oxotetradecanoyl-[acp]. Dodecanoyl-[acyl-carrier protein] + Malonyl-[acyl-carrier protein] <=> 3-Oxotetradecanoyl-[acp] + CO2 + Acyl-carrier protein (R04726, EC 2.3.1.179). Catalysed by 3-oxoacyl-[acyl-carrier-protein] synthase II: GBG65_15500, GBG65_17160.
  3-Oxotetradecanoyl-[acp] => (3R)-3-Hydroxytetradecanoyl-[acyl-carrier protein]. (3R)-3-Hydroxytetradecanoyl-[acyl-carrier protein] + NADP+ <=> 3-Oxotetradecanoyl-[acp] + NADPH + H+ (R04566, EC 1.1.1.100). Catalysed by 3-oxoacyl-[acyl-carrier protein] reductase: GBG65_04975, GBG65_10145.
  trans-Tetradec-2-enoyl-[acp] => Tetradecanoyl-[acp]. Tetradecanoyl-[acp] + NADP+ <=> trans-Tetradec-2-enoyl-[acp] + NADPH + H+ (R04967, EC 1.3.1.104). Catalysed by enoyl-[acyl-carrier protein] reductase III: GBG65_13910.
  Tetradecanoyl-[acp] + Malonyl-[acyl-carrier protein] => 3-Oxohexadecanoyl-[acp]. Tetradecanoyl-[acp] + Malonyl-[acyl-carrier protein] <=> 3-Oxohexadecanoyl-[acp] + CO2 + Acyl-carrier protein (R04968, EC 2.3.1.179). Catalysed by 3-oxoacyl-[acyl-carrier-protein] synthase II: GBG65_15500, GBG65_17160.
  3-Oxohexadecanoyl-[acp] => (3R)-3-Hydroxypalmitoyl-[acyl-carrier protein]. (3R)-3-Hydroxypalmitoyl-[acyl-carrier protein] + NADP+ <=> 3-Oxohexadecanoyl-[acp] + NADPH + H+ (R04543, EC 1.1.1.100). Catalysed by 3-oxoacyl-[acyl-carrier protein] reductase: GBG65_04975, GBG65_10145.
  trans-Hexadec-2-enoyl-[acp] => Hexadecanoyl-[acp]. Hexadecanoyl-[acp] + NADP+ <=> trans-Hexadec-2-enoyl-[acp] + NADPH + H+ (R04970, EC 1.3.1.104). Catalysed by enoyl-[acyl-carrier protein] reductase III: GBG65_13910.
  (6Z,9Z,12Z,15Z,18Z,21Z)-Tetracosahexaenoyl-CoA => (2E,6Z,9Z,12Z,15Z,18Z,21Z)-Tetracosaheptaenoyl-CoA. (6Z,9Z,12Z,15Z,18Z,21Z)-Tetracosahexaenoyl-CoA + Oxygen <=> (2E,6Z,9Z,12Z,15Z,18Z,21Z)-Tetracosaheptaenoyl-CoA + Hydrogen peroxide (R07934, EC 1.3.3.6). Catalysed by acyl-CoA oxidase: GBG65_16040.
  (6Z,9Z,12Z,15Z,18Z)-Tetracosapentaenoyl-CoA => (2E,6Z,9Z,12Z,15Z,18Z)-Tetracosahexaenoyl-CoA. (6Z,9Z,12Z,15Z,18Z)-Tetracosapentaenoyl-CoA + Oxygen <=> (2E,6Z,9Z,12Z,15Z,18Z)-Tetracosahexaenoyl-CoA + Hydrogen peroxide (R07950, EC 1.3.3.6). Catalysed by acyl-CoA oxidase: GBG65_16040.
  Hexadecanoic acid => Palmitoyl-CoA. ATP + Hexadecanoic acid + CoA <=> AMP + Palmitoyl-CoA + Diphosphate (R01280, EC 6.2.1.3). Catalysed by long-chain-fatty-acid---CoA ligase: GBG65_03215, GBG65_11965, GBG65_17690.
  Hexadecanoyl-[acp] => 3-Oxostearoyl-[acp]. Hexadecanoyl-[acp] + Malonyl-[acyl-carrier protein] <=> 3-Oxostearoyl-[acp] + Acyl-carrier protein + CO2 (R07762, EC 2.3.1.179). Catalysed by 3-oxoacyl-[acyl-carrier-protein] synthase II: GBG65_15500, GBG65_17160.
  3-Oxostearoyl-[acp] => (3R)-3-Hydroxyoctadecanoyl-[acyl-carrier protein]. 3-Oxostearoyl-[acp] + NADPH + H+ <=> (3R)-3-Hydroxyoctadecanoyl-[acyl-carrier protein] + NADP+ (R07763, EC 1.1.1.100). Catalysed by 3-oxoacyl-[acyl-carrier protein] reductase: GBG65_04975, GBG65_10145.

This pathway is Fatty acid metabolism - Curtobacterium flaccumfaciens pv. flaccumfaciens P990.
KEGG pathway cqf01212
Class: Pathway map

Modules complete in this genome:
  beta-Oxidation, acyl-CoA synthesis (M00086)
